Leaf61 (apachecolab/GEM-Generation-Pipeline): Heme synthesis
Organism: an organism or community that the file does not name
9 reactions and 14 genes.

1. Glutamate-1-semialdehyde aminotransferase, EC 5.4.3.8
   L-Glutamate 1-semialdehyde <-> 5-Amino-4-oxopentanoate  (cytosol)
   Genes: WP_056138045.1 or WP_056138396.1

2. Porphobilinogen synthase, EC 4.2.1.24
   2 5-Amino-4-oxopentanoate -> 2 H_2O + H+ + Porphobilinogen  (cytosol)
   Genes: WP_056146796.1

3. Heme O synthase, EC 2.5.1.-
   Farnesyl diphosphate + H_2O + Protoheme -> Heme O C49H56FeN4O5 + Diphosphate  (cytosol)
   Genes: WP_019921387.1

4. Hydroxymethylbilane synthase, EC 2.5.1.61, 4.3.1.8
   H_2O + 4 Porphobilinogen -> Hydroxymethylbilane + 4 Ammonium  (cytosol)
   Genes: WP_229204931.1

5. Uroporphyrinogen-III synthase, EC 4.2.1.75
   Hydroxymethylbilane -> H_2O + Uroporphyrinogen III  (cytosol)
   Genes: WP_056138745.1

6. Uroporphyrinogen decarboxylase (uroporphyrinogen III), EC 4.1.1.37
   4 H+ + Uroporphyrinogen III -> 4 CO_2 + Coproporphyrinogen III  (cytosol)
   Genes: WP_019924109.1

7. Coproporphyrinogen oxidase (O2 required), EC 1.3.3.3
   Coproporphyrinogen III + 2 H+ + O_2 -> 2 CO_2 + 2 H_2O + Protoporphyrinogen IX  (cytosol)
   Genes: WP_056141247.1 or WP_056148596.1

8. Protoporphyrinogen oxidase (aerobic), EC 1.3.3.4
   1.5 O_2 + Protoporphyrinogen IX -> 3 H_2O + Protoporphyrin  (cytosol)
   Genes: WP_056138157.1 or WP_056138904.1 or WP_056142496.1

9. Ferrochelatase, EC 4.99.1.1
   Iron (II) + Protoporphyrin -> 2 H+ + Protoheme  (cytosol)
   Genes: WP_056138080.1 or WP_056139163.1

Genes: WP_056141247.1, WP_056148596.1, WP_056138080.1, WP_056139163.1, WP_056138045.1, WP_056138396.1, WP_019921387.1, WP_229204931.1, WP_056146796.1, WP_056138157.1, WP_056138904.1, WP_056142496.1, WP_056138745.1, WP_019924109.1